Folate biosynthesis in Brucella melitensis bv. 1 str. 16M
Subsystem of KBase model GCF_000007125.1, a genome-scale metabolic model of Brucella melitensis bv. 1 str. 16M. It holds 13 reactions and 10 genes.
The model file names no subsystems; reactions are grouped by the subsystem or pathway that their identifiers have in BiGG, VMH, KEGG or MetaCyc, so a group may be only a fragment of its pathway.

- L-Glutamine + Chorismate ⇌ L-Glutamate + ADC in the cytosol. chorismate:L-glutamine aminotransferase (EC 2.6.1.85), encoded by BME_RS02245 or BME_RS02245 or BME_RS10260.
- ATP + L-Glutamate + Dihydropteroate → ADP + Phosphate + H+ + Dihydrofolate in the cytosol. 7,8-dihydropteroate:L-glutamate ligase (ADP-forming) (EC 6.3.2.12, 6.3.2.17), encoded by BME_RS10015.
- ATP + L-Glutamate + Tetrahydrofolate → ADP + Phosphate + H+ + THF-L-glutamate in the cytosol. Tetrahydrofolate:L-glutamate gamma-ligase (ADP-forming) (EC 6.3.2.17), encoded by BME_RS10015.
- ADC → Pyruvate + H+ + ABEE in the cytosol. 4-amino-4-deoxychorismate pyruvate-lyase (EC 4.1.3.38), encoded by BME_RS10265.
- ABEE + 2-Amino-4-hydroxy-6-hydroxymethyl-7-8-dihydropteridinediphosphate → PPi + H+ + Dihydropteroate in the cytosol. 2-amino-4-hydroxy-6-hydroxymethyl-7,8-dihydropteridine-diphosphate:4-aminobenzoate 2-amino-4-hydroxydihydropteridine-6-methenyltransferase (EC 2.5.1.15), encoded by folP [BME_RS04755].
- ABEE + 6-hydroxymethyl dihydropterin ⇌ H2O + Dihydropteroate in the cytosol. 2-amino-4-hydroxy-6-hydroxymethyl-7,8-dihydropteridine:4-aminobenzoate 2-amino-4-hydroxydihydropteridine-6-methenyltransferase (EC 2.5.1.15), encoded by folP [BME_RS04755].
- H2O + GTP → Formamidopyrimidine nucleoside triphosphate in the cytosol. GTP 8,9-hydrolase (EC 3.5.4.16), encoded by folE [BME_RS04530].
- H2O + Formamidopyrimidine nucleoside triphosphate ⇌ Formate + H+ + 2,5-Diaminopyrimidine nucleoside triphosphate in the cytosol. formamidopyrimidine nucleoside triphosphate amidohydrolase (EC 3.5.4.16), encoded by folE [BME_RS04530].
- 2,5-Diaminopyrimidine nucleoside triphosphate ⇌ 2,5-Diamino-6-(5'-triphosphoryl-3',4'-trihydroxy-2'-oxopentyl)- amino-4-oxopyrimidine in the cytosol. 2,5-Diaminopyrimidine nucleoside triphosphate mutase (EC 3.5.4.16), encoded by folE [BME_RS04530].
- 2,5-Diamino-6-(5'-triphosphoryl-3',4'-trihydroxy-2'-oxopentyl)- amino-4-oxopyrimidine → H2O + 7,8-Dihydroneopterin 3'-triphosphate in the cytosol. 2-Amino-4-hydroxy-6-(erythro-1,2,3-trihydroxypropyl) dihydropteridine triphosphate hydrolase (EC 3.5.4.16), encoded by folE [BME_RS04530].
- 3 H2O + 7,8-Dihydroneopterin 3'-triphosphate → 3 Phosphate + 3 H+ + Dihydroneopterin in the cytosol. 2-Amino-4-hydroxy-6-(erythro-1,2,3-trihydroxypropyl) dihydropteridine triphosphate phosphohydrolase (alkaline optimum) (EC 3.1.3.1), encoded by BME_RS13395 and phoA [BME_RS03940].
- Dihydroneopterin ⇌ Glycolaldehyde + 6-hydroxymethyl dihydropterin in the cytosol. 2-amino-4-hydroxy-6-(D-erythro-1,2,3-trihydroxypropyl)-7,8-dihydropteridine glycolaldehyde-lyase (EC 4.1.2.25), encoded by folB [BME_RS04750].
- ATP + 6-hydroxymethyl dihydropterin ⇌ AMP + H+ + 2-Amino-4-hydroxy-6-hydroxymethyl-7-8-dihydropteridinediphosphate in the cytosol. ATP:2-amino-4-hydroxy-6-hydroxymethyl-7,8-dihydropteridine 6'-pyrophosphotransferase (EC 2.7.6.3), encoded by folK [BME_RS04745].